# Cardiolipin Biosynthesis CL(a-13:0/i-13:0/18:2(9Z,11Z)/a-13:0) (SMP0045581, PW046487)

Organism: Homo sapiens
Category: Disease

## Description
Cardiolipin (CL) is an important component of the inner mitochondrial membrane where it constitutes about 20% of the total lipid composition. It is essential for the optimal function of numerous enzymes that are involved in mitochondrial energy metabolism. (Wikipedia) Cardiolipin biosynthesis occurs mainly in the mitochondria, but there also exists an alternative synthesis route for CDP-diacylglycerol that takes place in the endoplasmic reticulum. This second route may supplement this pathway. All membrane-localized enzymes are coloured dark green in the image. First, dihydroxyacetone phosphate (or glycerone phosphate) from glycolysis is used by the cytosolic enzyme glycerol-3-phosphate dehydrogenase [NAD(+)] to synthesize sn-glycerol 3-phosphate. Second, the mitochondrial outer membrane enzyme glycerol-3-phosphate acyltransferase esterifies an acyl-group to the sn-1 position of sn-glycerol 3-phosphate to form 1-acyl-sn-glycerol 3-phosphate (lysophosphatidic acid or LPA). Third, the enzyme 1-acyl-sn-glycerol-3-phosphate acyltransferase converts LPA into phosphatidic acid (PA or 1,2-diacyl-sn-glycerol 3-phosphate) by esterifying an acyl-group to the sn-2 position of the glycerol backbone. PA is then transferred to the inner mitochondrial membrane to continue cardiolipin synthesis. Fourth, magnesium-dependent phosphatidate cytidylyltransferase catalyzes the conversion of PA into CDP-diacylglycerol. Fifth, CDP-diacylglycerol--glycerol-3-phosphate 3-phosphatidyltransferase synthesizes phosphatidylglycerophosphate (PGP). Sixth, phosphatidylglycerophosphatase and protein-tyrosine phosphatase dephosphorylates PGP to form phosphatidylglycerol (PG). Last, cardiolipin synthase catalyzes the synthesis of cardiolipin by transferring a phosphatidyl group from a second CDP-diacylglycerol to PG. It requires a divalent metal cation cofactor. Newly synthesized cardiolipins undergo remodeling, a process carried out by the enzyme tafazzin. A mutated tafazzin gene disrupts this post-synthetic remodeling and causes Barth syndrome (BTHS), an X-linked human disease (PMID: 16973164). BTHS patients seem to lack acyl specificity and consequently, many potential cardiolipin species can exist (PMID: 16226238).

## Steps
1. NADH + Dihydroxyacetone phosphate + Hydrogen Ion => NAD + Glycerol 3-phosphate; catalysed by Glycerol-3-phosphate dehydrogenase [NAD(+)], cytoplasmic (GPD1)
2. Anteisotridecanoyl-CoA + Glycerol 3-phosphate => Coenzyme A + LPA(a-13:0/0:0); catalysed by Glycerol-3-phosphate acyltransferase 1, mitochondrial (GPAM)
3. LPA(a-13:0/0:0) + Isotridecanoyl-CoA => Coenzyme A + PA(a-13:0/i-13:0); catalysed by 1-acyl-sn-glycerol-3-phosphate acyltransferase epsilon (AGPAT5)
4. Cytidine triphosphate + PA(a-13:0/i-13:0) => CDP-DG(a-13:0/i-13:0) + Pyrophosphate; catalysed by Phosphatidate cytidylyltransferase 2 (CDS2); EC 2.7.7.41
5. CDP-DG(a-13:0/i-13:0) + Glycerol 3-phosphate => Cytidine monophosphate + PGP(a-13:0/i-13:0); catalysed by CDP-diacylglycerol--glycerol-3-phosphate 3-phosphatidyltransferase, mitochondrial (PGS1); EC 2.7.8.5
6. PGP(a-13:0/i-13:0) + Water => PG(a-13:0/i-13:0) + Phosphate; catalysed by Phosphatidylglycerophosphatase and protein-tyrosine phosphatase 1 (PTPMT1)
7. PG(a-13:0/i-13:0) + CDP-DG(18:2(9Z,11Z)/a-13:0) => CL(a-13:0/i-13:0/18:2(9Z,11Z)/a-13:0) + Cytidine monophosphate; catalysed by Cardiolipin synthase (CRLS1)

## Linked pathways
Glycolysis via Dihydroxyacetone phosphate

## Proteins
Phosphatidate cytidylyltransferase 2 (CDS2, O95674); Cardiolipin synthase (CRLS1, Q9UJA2); CDP-diacylglycerol--glycerol-3-phosphate 3-phosphatidyltransferase, mitochondrial (PGS1, Q32NB8); Glycerol-3-phosphate acyltransferase 1, mitochondrial (GPAM, Q9HCL2); Glycerol-3-phosphate dehydrogenase [NAD(+)], cytoplasmic (GPD1, P21695); Phosphatidylglycerophosphatase and protein-tyrosine phosphatase 1 (PTPMT1, Q8WUK0); 1-acyl-sn-glycerol-3-phosphate acyltransferase epsilon (AGPAT5, Q9NUQ2)

## Metabolites
Anteisotridecanoyl-CoA; CDP-DG(18:2(9Z,11Z)/a-13:0); CDP-DG(a-13:0/i-13:0); CL(a-13:0/i-13:0/18:2(9Z,11Z)/a-13:0); Coenzyme A; Cytidine monophosphate; Cytidine triphosphate; Dihydroxyacetone phosphate; Glycerol 3-phosphate; Hydrogen Ion; Isotridecanoyl-CoA; LPA(a-13:0/0:0); NAD; NADH; PA(a-13:0/i-13:0); PG(a-13:0/i-13:0); PGP(a-13:0/i-13:0); Phosphate; Pyrophosphate; Water

## References
PMID 16678169, PMID 21173190, PMID 22409430, PMID 18238778, PMID 16460752, PMID 24549054, PMID 7772607, PMID 14702039, PMID 17974005